A KEGG organism pathway
Organism: Mycoplasmoides gallisepticum NC95_13295-2-2P (Prokaryotes > Bacteria > Mycoplasmatota > Mycoplasmoides)
The steps and any description are KEGG's general ones. This genome's genes are matched to them by orthology.

[Reactions]
- Chloroacetaldehyde => Chloroacetic acid. Chloroacetaldehyde + NAD+ + H2O <=> Chloroacetic acid + NADH + H+ (R05286, EC 1.2.1.3). Catalysed by aldehyde dehydrogenase (NAD+): HFMG95NCA_5284, HFMG95NCA_5446.
- trans-3-Chloroallyl aldehyde => trans-3-Chloroacrylic acid. trans-3-Chloroallyl aldehyde + H2O <=> trans-3-Chloroacrylic acid + 2 H+ (R05237, EC 1.2.1.3). Catalysed by aldehyde dehydrogenase (NAD+): HFMG95NCA_5284, HFMG95NCA_5446.
- cis-3-Chloroallyl aldehyde => cis-3-Chloroacrylic acid. cis-3-Chloroallyl aldehyde + H2O <=> cis-3-Chloroacrylic acid + 2 H+ (R05238, EC 1.2.1.3). Catalysed by aldehyde dehydrogenase (NAD+): HFMG95NCA_5284, HFMG95NCA_5446.

Name of this pathway: Chloroalkane and chloroalkene degradation - Mycoplasmoides gallisepticum NC95_13295-2-2P
KEGG pathway mgs00625
Class: Metabolism > Xenobiotics biodegradation and metabolism
